Lysine metabolism in Kandleria vitulina DSM 20405
Subsystem of AGORA 1.03 Kandleria vitulina DSM 20405, a genome-scale metabolic model of Kandleria vitulina DSM 20405. It holds 7 reactions and 4 genes.

1. Lysine biosynthesis AAA pathway 2/AcetylCoA to Lysine (ACCOALYS2)
   N2-Acetyl-L-aminoadipyl-delta-phosphate + NADPH => N2-Acetyl-L-aminoadipate semialdehyde + NADP+ + phosphate  (cytosol)
   Genes: g.241318.CDS.995

2. N-acetyl-L,L-diaminopimelate deacetylase (DAPDA), EC 3.5.1.47
   H2O + N6-Acetyl-LL-2,6-diaminoheptanedioate <=> LL-2,6-Diaminoheptanedioate + acetate  (cytosol)
   Genes: g.241318.CDS.1083

3. L,L-diaminopimelate aminotransferase (26DAPLLAT)
   LL-2,6-Diaminoheptanedioate + 2-Oxoglutarate <=> L-glutamate(1-) + H2O + H+ + 2,3,4,5-Tetrahydrodipicolinate  (cytosol)

4. Dihydrodipicolinate reductase (NADPH), reversible (DHDPRyr)
   2,3-Dihydrodipicolinate + H+ + NADPH <=> NADP+ + 2,3,4,5-Tetrahydrodipicolinate  (cytosol)

5. diaminopimelate epimerase (DAPE), EC 5.1.1.7
   LL-2,6-Diaminoheptanedioate <=> meso-2,6-Diaminoheptanedioate  (cytosol)
   Genes: g.241318.CDS.1854

6. diaminopimelate decarboxylase (DAPDC), EC 4.1.1.20
   meso-2,6-Diaminoheptanedioate + H+ => CO2 + L-lysinium(1+)  (cytosol)
   Genes: g.241318.CDS.1128

7. L-2-Amino-6-oxopimelate conversion to 2,3,4,5-Tetrahydrodipicolinate (spontaneous) (L2A6ODs)
   L-2-Amino-6-oxopimelate => H2O + H+ + 2,3,4,5-Tetrahydrodipicolinate  (cytosol)
   Genes: unknown gene

Genes: g.241318.CDS.995, g.241318.CDS.1083, g.241318.CDS.1128, g.241318.CDS.1854